Purine and Pyrimidine Biosynthesis in Bacteroides sp.
Subsystem of Bacteroides sp. 1_1_6 (cgj-tang/MAMBO_MCMC_run), a genome-scale metabolic model of Bacteroides sp.. It holds 22 reactions and 31 genes.
The model file names no subsystems; reactions are grouped by the subsystem or pathway that their identifiers have in BiGG, VMH, KEGG or MetaCyc, so a group may be only a fragment of its pathway.

- L-aspartate(1-) + GTP + IMP → N6-(1,2-Dicarboxyethyl)-AMP + GDP + 2 proton + hydrogenphosphate in the cytosol. adenylosuccinate synthase (EC 6.3.4.4), encoded by 469586.3.peg.4090 [g64].
- N6-(1,2-Dicarboxyethyl)-AMP ⇌ AMP + Fumarate in the cytosol. adenylsuccinate lyase (EC 4.3.2.2), encoded by 469586.3.peg.2553 [g63].
- (S)-2-[5-Amino-1-(5-phospho-D-ribosyl)imidazole-4-carboxamido]succinate ⇌ 5-Amino-1-(5-Phospho-D-ribosyl)imidazole-4-carboxamide + Fumarate in the cytosol. adenylosuccinate lyase (EC 4.3.2.2), encoded by 469586.3.peg.2553 [g63].
- 10-Formyltetrahydrofolate + 5-Amino-1-(5-Phospho-D-ribosyl)imidazole-4-carboxamide ⇌ 5-Formamido-1-(5-phospho-D-ribosyl)imidazole-4-carboxamide + 5,6,7,8-Tetrahydrofolate in the cytosol. phosphoribosylaminoimidazolecarboxamide formyltransferase (EC 2.1.2.3), encoded by 469586.3.peg.1034 [g92] or 469586.3.peg.3612 [g93].
- Water + IMP ⇌ 5-Formamido-1-(5-phospho-D-ribosyl)imidazole-4-carboxamide in the cytosol. IMP cyclohydrolase (EC 3.5.4.10), encoded by 469586.3.peg.3612 [g93].
- (S)-dihydroorotate + Fumarate → Orotate + Succinate in the cytosol. Fumarate dependent DHORD (EC 1.3.98.1), encoded by 469586.3.peg.457 [g238].
- L-aspartate(1-) + Carbamoyl phosphate → N-Carbamoyl-L-aspartate + proton + hydrogenphosphate in the cytosol. aspartate carbamoyltransferase (EC 2.1.3.2), encoded by 469586.3.peg.725 [g136].
- (S)-dihydroorotate + Water ⇌ N-Carbamoyl-L-aspartate + proton in the cytosol. dihydroorotase (EC 3.5.2.3), encoded by 469586.3.peg.378 [g239].
- ATP + L-glutamine + Water + UTP → ADP + CTP + L-glutamate(1-) + 2 proton + hydrogenphosphate in the cytosol. CTP synthase (glutamine) (EC 6.3.4.2), encoded by 469586.3.peg.954 [g199].
- (S)-dihydroorotate + Ubiquinone-8 → Orotate + Ubiquinol-8 in the cytosol. dihydoorotic acid dehydrogenase (quinone8) (EC 1.3.5.2), encoded by 0000000.0.peg.457 [g233] or (0000000.0.peg.587 [g234] and 0000000.0.peg.588 [g235]).
- (S)-dihydroorotate + Menaquinone 8 → Menaquinol 8 + Orotate in the cytosol. dihydroorotic acid (menaquinone-8) (EC 1.3.5.2), encoded by 469586.3.peg.587 [g236] and 469586.3.peg.588 [g237].
- (S)-dihydroorotate + O2 → Hydrogen peroxide + Orotate in the cytosol. (S)-Dihydroorotateoxygen oxidoreductase (EC 1.3.3.1), encoded by 0000000.0.peg.457 [g233] or (0000000.0.peg.587 [g234] and 0000000.0.peg.588 [g235]).
- ATP + Formate + N1-(5-Phospho-D-ribosyl)glycinamide → ADP + N2-Formyl-N1-(5-phospho-D-ribosyl)glycinamide + proton + hydrogenphosphate in the cytosol. GAR transformylase-T (EC 2.1.2.-), encoded by 0000000.0.peg.770 [g334].
- ATP + N2-Formyl-N1-(5-phospho-D-ribosyl)glycinamide + L-glutamine + Water → ADP + 2-(Formamido)-N1-(5-phospho-D-ribosyl)acetamidine + L-glutamate(1-) + proton + hydrogenphosphate in the cytosol. phosphoribosylformylglycinamidine synthase (EC 1.1.1.21), encoded by 469586.3.peg.4185 [g623].
- ATP + 2-(Formamido)-N1-(5-phospho-D-ribosyl)acetamidine → ADP + 5-amino-1-(5-phospho-D-ribosyl)imidazole + 2 proton + hydrogenphosphate in the cytosol. phosphoribosylaminoimidazole synthase (EC 6.3.3.1), encoded by 469586.3.peg.2195 [g620].
- L-glutamine + Water + 5-Phospho-alpha-D-ribose 1-diphosphate → L-glutamate(1-) + Diphosphate + 5-Phospho-beta-D-ribosylamine in the cytosol. glutamine phosphoribosyldiphosphate amidotransferase (EC 2.4.2.14), encoded by 469586.3.peg.4891 [g359] or 469586.3.peg.990 [g360].
- Water + IMP + Nicotinamide adenine dinucleotide → proton + Nicotinamide adenine dinucleotide - reduced + Xanthosine 5'-phosphate in the cytosol. IMP dehydrogenase (EC 1.1.1.205), encoded by 469586.3.peg.2578 [g410].
- ATP + L-glutamine + Water + Xanthosine 5'-phosphate → AMP + L-glutamate(1-) + GMP + 2 proton + Diphosphate in the cytosol. GMP synthase (EC 6.3.5.2), encoded by 469586.3.peg.2138 [g367] or 469586.3.peg.4387 [g368] or 469586.3.peg.4913 [g369].
- dATP + GMP ⇌ dADP + GDP in the cytosol. guanylate kinase (GMPdATP) (EC 2.7.4.8), encoded by 0000000.0.peg.3243 [g222].
- proton + Orotidine 5'-phosphate → carbon dioxide + UMP in the cytosol. orotidine-5'-phosphate decarboxylase (EC 4.1.1.23), encoded by 469586.3.peg.2197 [g552].
- 5-amino-1-(5-phospho-D-ribosyl)imidazole-4-carboxylate + L-aspartate(1-) + ATP → (S)-2-[5-Amino-1-(5-phospho-D-ribosyl)imidazole-4-carboxamido]succinate + ADP + proton + hydrogenphosphate in the cytosol. phosphoribosylaminoimidazolesuccinocarboxamide synthase (EC 6.3.2.6), encoded by 469586.3.peg.2189 [g622].
- alpha-D-Ribose 5-phosphate + uracil ⇌ Water + Pseudouridine 5-phosphate in the cytosol. yUMP synthetase (EC 4.2.1.70), encoded by (0000000.0.peg.1882 [g763] and 0000000.0.peg.2166 [g764]) or (0000000.0.peg.2552 [g765] and 0000000.0.peg.2655 [g766] and 0000000.0.peg.3510 [g767] and 0000000.0.peg.894 [g768]).